# Base excision repair - Klebsiella ornithinolytica B6
KEGG pathway ror03410
Organism: Klebsiella ornithinolytica B6 (Prokaryotes > Bacteria > Enterobacteria > Klebsiella)
Derived from the reference map by orthology, which does not show that the pathway is active here.
Class: Genetic Information Processing > Replication and repair

## Genes
- RORB6_05085: endonuclease III [K10773; EC 3.2.2.-, 4.2.99.18]
- RORB6_00045: uracil-DNA glycosylase [K03648; EC 3.2.2.27]
- RORB6_22510: adenine DNA glycosylase [K03575; EC 3.2.2.31]
- RORB6_19370: formamidopyrimidine/5-formyluracil/5-hydroxymethyluracil DNA glycosylase [K10563; EC 3.2.2.23, 4.2.99.18]
- RORB6_11470: endonuclease VIII [K05522; EC 3.2.2.-, 4.2.99.18]
- RORB6_01985: 3-methyl-adenine DNA glycosylase II [K01247; EC 3.2.2.21]
- RORB6_19795: 3-methyladenine DNA glycosylase [K01246; EC 3.2.2.20]
- RORB6_21920: G/U mismatch-specific DNA glycosylase [K03649; EC 3.2.2.28]
- RORB6_08565: exonuclease III [K01142; EC 3.1.11.2]
- RORB6_01525: endonuclease IV [K01151; EC 3.1.21.2]
- RORB6_18475: DNA polymerase I [K02335; EC 2.7.7.7]
- RORB6_22900: ssDNA exonuclease RecJ [K07462; EC 3.1.-.-]
- ligA (RORB6_00700): NAD-dependent DNA ligase LigA [K01972; EC 6.5.1.2]
- ligB (RORB6_19315): NAD-dependent DNA ligase LigB [K01972; EC 6.5.1.2]
